EMBL GEMs Prevotella brevis ATCC 19188: Glycolysis / Gluconeogenesis
Organism: Prevotella brevis ATCC 19188
16 reactions and 20 genes.
The model file names no subsystems; reactions are grouped by the subsystem or pathway that their identifiers have in BiGG, VMH, KEGG or MetaCyc, so a group may be only a fragment of its pathway.

1. Enolase, EC 4.2.1.11
   D-Glycerate 2-phosphate <=> H2O + Phosphoenolpyruvate  (cytosol)

2. Pyruvate kinase, EC 2.7.1.40
   ADP + H+ + Phosphoenolpyruvate => ATP + Pyruvate  (cytosol)
   Genes: WP_027450805.1 or WP_027454749.1

3. Glycine-cleavage complex, EC 1.8.1.4
   NAD+ + Dihydrolipolprotein => H+ + NADH + Lipoylprotein  (cytosol)
   Genes: WP_027454922.1

4. Hexokinase (D-glucose:ATP), EC 2.7.1.2
   ATP + D-Glucose => ADP + D-Glucose 6-phosphate + H+  (cytosol)
   Genes: WP_027450145.1 or WP_027450268.1

5. Glucose-6-phosphate isomerase, EC 5.3.1.9
   D-Glucose 6-phosphate <=> D-Fructose 6-phosphate  (cytosol)
   Genes: WP_027450888.1

6. Phosphofructokinase, EC 2.7.1.11
   ATP + D-Fructose 6-phosphate => ADP + D-Fructose 1,6-bisphosphate + H+  (cytosol)
   Genes: WP_027449864.1

7. Fructose-bisphosphate aldolase, EC 4.1.2.13
   D-Fructose 1,6-bisphosphate <=> Dihydroxyacetone phosphate + Glyceraldehyde 3-phosphate  (cytosol)
   Genes: WP_027449113.1

8. Triose-phosphate isomerase, EC 5.3.1.1
   Dihydroxyacetone phosphate <=> Glyceraldehyde 3-phosphate  (cytosol)
   Genes: WP_027450432.1 or WP_081778373.1

9. Glyceraldehyde-3-phosphate dehydrogenase, EC 1.2.1.59
   Glyceraldehyde 3-phosphate + NAD+ + Phosphate <=> 3-Phospho-D-glyceroyl phosphate + H+ + NADH  (cytosol)
   Genes: WP_027451058.1

10. Phosphoglycerate kinase, EC 2.7.2.3
   3-Phospho-D-glycerate + ATP <=> 3-Phospho-D-glyceroyl phosphate + ADP  (cytosol)
   Genes: WP_027450432.1

11. Fructose-bisphosphatase, EC 3.1.3.11
   D-Fructose 1,6-bisphosphate + H2O => D-Fructose 6-phosphate + Phosphate  (cytosol)
   Genes: WP_027455370.1

12. Phosphofructokinase (ppi-dependent, EC 2.7.1.90
   D-Fructose 6-phosphate + Diphosphate => D-Fructose 1,6-bisphosphate + H+ + Phosphate  (cytosol)
   Genes: WP_027456161.1

13. Phosphoglycerate mutase, EC 5.4.2.12
   D-Glycerate 2-phosphate <=> 3-Phospho-D-glycerate  (cytosol)
   Genes: WP_027450694.1 or WP_027454801.1 or WP_027455094.1

14. Glycogen phosphorylase
   Glycogen + Phosphate => D-Glucose 1-phosphate  (cytosol)
   Genes: WP_027451052.1 or WP_027455857.1

15. Glucose-1-phosphate adenylyltransferase, EC 2.7.7.27
   ATP + D-Glucose 1-phosphate + H+ => ADPglucose + Diphosphate  (cytosol)
   Genes: WP_027454653.1

16. Glycogen synthase (ADPGlc), EC 2.4.1.21
   ADPglucose => ADP + Glycogen + H+  (cytosol)
   Genes: WP_027450327.1